One subsystem of 1123523.3 (emmamglass/PATHGENN), a genome-scale metabolic model of Staphylococcus aureus subsp. aureus 11819-97: 3 reactions and 2 genes.
The model file names no subsystems; reactions are grouped by the subsystem or pathway that their identifiers have in BiGG, VMH, KEGG or MetaCyc, so a group may be only a fragment of its pathway.
Identifiers like mfol:DXT68_14260 are KEGG genes, often of other species, which seem to stand in for this genome's matching genes.

reaction | equation | compartment | EC | gene rule | PMID
(R)-Prunasin beta-D-glucohydrolase | H2O + (R)-Prunasin ⇌ Mandelonitrile + ALPHA-D-GLUCOSE | cytosol | 3.2.1.118 | mfol:DXT68_14260 | -
amygdalin beta-glucosidase | (R)-Prunasin + ALPHA-D-GLUCOSE ⇌ (R)-Amygdalin + H2O | cytosol | 3.2.1.117 | mfol:DXT68_14260 | -
(5-Glutamyl)-peptide:amino-acid 5-glutamyltransferase | L-3-Cyanoalanine + L-Glutamate ⇌ gamma-Glutamyl-beta-cyanoalanine + H2O | cytosol | 2.3.2.2 | suz:MS7_0195 | -

Genes: mfol:DXT68_14260, suz:MS7_0195

Subsystem: Cyanoamino acid metabolism